Fatty Acid Metabolism in Homo sapiens
Subsystem of mcadre_results (LewisLabUCSD/iCHO3K), a genome-scale metabolic model of Homo sapiens. It holds 42 reactions and 18 genes.

reaction | equation | compartment | EC | gene rule | PMID
ACACT4p: acetyl-CoA C-acetyltransferase (octanoyl-CoA), peroxisomal | 3-Oxodecanoyl-CoA + CoA → Acetyl-CoA + Octanoyl-CoA (n-C8:0CoA) | peroxisome | 2.3.1.16, 2.3.1.9 | ACAA1 | -
CSNATp: carnitine O-acetyltransferase, reverse direction, peroxisomal | Acetyl-CoA + L-Carnitine ⇌ O-Acetylcarnitine + CoA | peroxisome | 2.3.1.7 | CRAT | -
ACACT5p: acetyl-CoA C-acyltransferase (decanoyl-CoA), peroxisomal | 3-Oxododecanoyl-CoA + CoA → Acetyl-CoA + Decanoyl-CoA (n-C10:0CoA) | peroxisome | 2.3.1.9 | ACAA1 | -
ACACT6p: acetyl-CoA C-acetyltransferase (dodecanoyl), peroxisomal | 3-Oxotetradecanoyl-CoA + CoA → Acetyl-CoA + Dodecanoyl-CoA (n-C12:0CoA) | peroxisome | 2.3.1.16, 2.3.1.9 | ACAA1 | -
ACACT7p: acetyl-CoA acyltransferase (tetradecanoyl-CoA), peroxisomal | 3-Oxohexadecanoyl-CoA + CoA → Acetyl-CoA + Tetradecanoyl-CoA (n-C14:0CoA) | peroxisome | 2.3.1.155, 2.3.1.16, 2.3.1.9 | ACAA1 | -
ACACT8p: acetyl-CoA acyltransferase (hexadecanoyl-CoA), peroxisomal | 3-Oxooctadecanoyl-CoA + CoA → Acetyl-CoA + Palmitoyl-CoA (n-C16:0CoA) | peroxisome | - | ACAA1 | -
ACOAO7p: acyl-CoA oxidase (hexadecanoyl-CoA), peroxisomal | O2 + Palmitoyl-CoA (n-C16:0CoA) → Hydrogen peroxide + trans-Hexadec-2-enoyl-CoA | peroxisome | - | (ACOX1) or (ACOX1) | -
PTE2x: peroxisomal acyl-CoA thioesterase | H2O + Palmitoyl-CoA (n-C16:0CoA) → CoA + H+ + Hexadecanoate (n-C16:0) | peroxisome | 3.1.2.2, 3.1.2.22 | (ACOT2) or (ACOT8) or (ACOT8) or (ACOT8) | -
ACACT9p: acetyl-CoA acyltransferase (tetracosanoyl-CoA), peroxisomal | 3-Oxohexacosyl-CoA + CoA → Acetyl-CoA + tetracosanoyl-CoA (n-C24:0CoA) | peroxisome | - | ACAA1 | -
ALDD21: aldehyde dehydrogenase (pristanal, NAD) | H2O + NAD+ + Pristanal c → 2 H+ + NADH + pristanic acid | cytosol | - | ALDH3A2 | -
C110CPT2m: C110 transport into the mitochondria | CoA + 4,8 dimethylnonanoyl carnitine → L-Carnitine + 4,8 dimethylnonanoyl-CoA | mitochondrion | - | - | -
CSNATm: carnitine O-aceyltransferase, mitochondrial | O-Acetylcarnitine + CoA ⇌ Acetyl-CoA + L-Carnitine | mitochondrion | 2.3.1.7 | CRAT | -
ACCOACm: Acetyl-Coa carboxylase, beta isoform | Acetyl-CoA + ATP + Bicarbonate → ADP + H+ + Malonyl-CoA + Phosphate | mitochondrion | - | ACACB | -
MCDm: Malonyl-CoA Decarboxylase, mitochondrial | H+ + Malonyl-CoA → Acetyl-CoA + CO2 | mitochondrion | 4.1.1.9 | MLYCD | -
MCOATAm: Malonyl-CoA-ACP transacylase, mitochondrial | acyl carrier protein + Malonyl-CoA ⇌ CoA + Malonyl-[acyl-carrier protein] | mitochondrion | 2.3.1.-, 2.3.1.0, 2.3.1.39 | (MCAT) or (MCAT) | -
CSNAT2x: carnitine dimethyl nonanoyl transferase, revsible, peroxisomal | L-Carnitine + 4,8 dimethylnonanoyl-CoA ⇌ CoA + 4,8 dimethylnonanoyl carnitine | peroxisome | - | (CROT) or (CRAT) | -
CSNATer: carnitine O-acetyltransferase, endolasmic reticulum | Acetyl-CoA + L-Carnitine ⇌ O-Acetylcarnitine + CoA | endoplasmic reticulum | 2.3.1.7 | CRAT | -
DCIm: dodecenoyl-Coenzyme A delta isomerase | trans-Dodec-2-enoyl-CoA ⇌ 3-dodecenoyl CoA | mitochondrion | - | ECI1 | -
FA120ACPH: fatty-acyl-ACP hydrolase | Dodecanoyl-ACP (n-C12:0ACP) + H2O ⇌ acyl carrier protein + Dodecanoate (n-C12:0) + H+ | cytosol | - | OLAH | -
ACOATA: Acetyl-CoA ACP transacylase | acyl carrier protein + Acetyl-CoA ⇌ Acetyl-ACP + CoA | cytosol | 2.3.1.-, 2.3.1.179, 2.3.1.180 | FASN | -
FA140ACPH: fatty-acyl-ACP hydrolase | H2O + Myristoyl-ACP (n-C14:0ACP) ⇌ acyl carrier protein + H+ + tetradecanoate (n-C14:0) | cytosol | - | OLAH | -
FA141ACPH: fatty-acyl-ACP hydrolase | H2O + cis-tetradec-7-enoyl-[acyl-carrier protein] (n-C14:1) ⇌ acyl carrier protein + H+ + tetradecenoate (n-C14:1) | cytosol | - | OLAH | -
FA160ACPH: fatty-acyl-ACP hydrolase | H2O + Palmitoyl-ACP (n-C16:0ACP) ⇌ acyl carrier protein + H+ + Hexadecanoate (n-C16:0) | cytosol | - | OLAH | -
FA161ACPH: fatty-acyl-ACP hydrolase | H2O + cis-hexadec-9-enoyl-[acyl-carrier protein] (n-C16:1) ⇌ acyl carrier protein + H+ + Hexadecenoate (n-C16:1) | cytosol | - | OLAH | -
FA180ACPH: fatty-acyl-ACP hydrolase | H2O + Octadecanoyl-ACP (n-C18:0ACP) ⇌ acyl carrier protein + H+ + octadecanoate (n-C18:0) | cytosol | 3.1.2.14 | OLAH | -
FA181ACPH: fatty-acyl-ACP hydrolase | H2O + cis-octadec-11-enoyl-[acyl-carrier protein] (n-C18:1) ⇌ acyl carrier protein + H+ + octadecenoate (n-C18:1) | cytosol | 3.1.2.14 | OLAH | -
FA1821ACPH: fatty-acyl-ACP hydrolase | H2O + linoleic acid ACP (all cis) ⇌ acyl carrier protein + H+ + linoleic acid (all cis C18:2) n-6 | cytosol | - | - | -
FA1822ACPH: fatty-acyl-ACP hydrolase | H2O + linoelaidic acid ACP (all trans) ⇌ acyl carrier protein + H+ + linoelaidic acid (all trans C18:2) | cytosol | - | - | -
FA182ACPH: fatty-acyl-ACP hydrolase | H2O + Octadecynoyl-ACP (n-C18:2ACP) ⇌ acyl carrier protein + H+ + octadecadienoate (n-C18:2) | cytosol | - | OLAH | -
MCOATA: Malonyl-CoA-ACP transacylase | acyl carrier protein + Malonyl-CoA ⇌ CoA + Malonyl-[acyl-carrier protein] | cytosol | 2.3.1.-, 2.3.1.0, 2.3.1.39 | FASN | -
FCOAH: formyl coa hydrolase | Formyl-CoA + H2O → CoA + Formate + 5 H+ | cytosol | 3.1.2.10 | - | -
FDH: formate dehydrogenase | Formate + NAD+ → CO2 + NADH | cytosol | 1.2.1.2 | ALDH1L1 | -
HPCLx: 2-hydroxyphytanoyl-CoA lyase | 4 H+ + 2-Hydroxyphytanoyl-CoA → Formyl-CoA + Pristanal c | peroxisome | 4.1.2 | HYAL6P | -
LCAT1e: Lecithin-cholesterol acyltransferase | Cholesterol + Phosphatidylcholine (homo sapiens) → lysophosphatidylcholine (homo sapiens) + cholesterol ester (from FULLR2) | extracellular space | - | LCAT | -
LPS2e: lipase, extracellular | diacylglycerol (homo sapiens) + H2O → R total + H+ + monoacylglycerol 2 (homo sapiens) | extracellular space | - | LIPC | -
LPS3e: lipase, extracellular | H2O + monoacylglycerol 2 (homo sapiens) → R total 2 position + Glycerol + H+ | extracellular space | - | LIPC | -
MCDp: Malonyl-CoA Decarboxylase peroxisomal | H+ + Malonyl-CoA → Acetyl-CoA + CO2 | peroxisome | 4.1.1.9 | MLYCD | -
PTE3x: peroxisomal acyl-CoA thioesterase | H2O + pristanoyl coa → CoA + H+ + pristanic acid | peroxisome | - | ACOT2 | -
PTE4x: peroxisomal acyl-CoA thioesterase | H2O + phytanyl coa → CoA + H+ + phytanic acid | peroxisome | - | ACOT2 | -
PTE5x: peroxisomal acyl-CoA thioesterase | adrenyl coenzyme A + H2O → adrenic acid + CoA + H+ | peroxisome | 3.1.2.- | ACOT2 | -
ACCOAC: acetyl-CoA carboxylase | Acetyl-CoA + ATP + Bicarbonate → ADP + H+ + Malonyl-CoA + Phosphate | cytosol | 6.4.1.2 | (ACACA and ACACB) or (ACACA) or (ACACB and ACACA) or (ACACB and ACACA) or (ACACA) or (ACACA and ACACB) or (ACACA) or (ACACA) or (ACACA and ACACB) or (ACACA) | -
MCD: Malonyl-CoA Decarboxylase cytoplasmic | H+ + Malonyl-CoA → Acetyl-CoA + CO2 | cytosol | 4.1.1.9 | MLYCD | -